Murein Recycling in Achromobacter xylosoxidans
Subsystem of Achromobacter xylosoxidans GCA_027529805.1 (cristalzucsd/Achromobacter_xylosoxidans), a genome-scale metabolic model of Achromobacter xylosoxidans. It holds 32 reactions and 25 genes.
The model file names no subsystems; reactions are grouped by the subsystem or pathway that their identifiers have in BiGG, VMH, KEGG or MetaCyc, so a group may be only a fragment of its pathway.

1. Murein D,D-endopeptidase (murein5px4p) (periplasm) (MDDEP3pp)
   H2O + Two disacharide linked murein units, pentapeptide crosslinked tetrapeptide (A2pm->D-ala) (middle of chain) → Two linked disacharide pentapeptide and tetrapeptide murein units (uncrosslinked, middle of chain)  (periplasm)
   Genes: G_MCZ8442038__46__1 [MCZ8442038.1] or G_MCZ8441574__46__1 [MCZ8441574.1] or G_MCZ8440056__46__1 [MCZ8440056.1] or G_MCZ8440667__46__1 [MCZ8440667.1]
   MetaNetX MNXR101436

2. Murein D,D-endopeptidase (murein4px4px4p) (periplasm) (MDDEP4pp)
   H2O + Three disacharide linked murein units (tetrapeptide crosslinked tetrapeptide (A2pm->D-ala) & tetrapeptide corsslinked tetrapeptide (A2pm->D-ala)) (middle of chain) → Three disacharide linked murein units (tetrapeptide crosslinked tetrapeptide (A2pm->D-ala), one uncrosslinked tetrapaptide) (middle of chain)  (periplasm)
   Genes: G_MCZ8442038__46__1 [MCZ8442038.1] or G_MCZ8441574__46__1 [MCZ8441574.1] or G_MCZ8440056__46__1 [MCZ8440056.1] or G_MCZ8440667__46__1 [MCZ8440667.1]
   MetaNetX MNXR143211

3. Murein lytic transglycosylase (murein4px4p4p) (periplasm) (MLTGY4pp)
   Three disacharide linked murein units (tetrapeptide crosslinked tetrapeptide (A2pm->D-ala), one uncrosslinked tetrapaptide) (middle of chain) → N-Acetyl-D-glucosamine(anhydrous)N-Acetylmuramyl-tetrapeptide + Two disacharide linked murein units, tetrapeptide corsslinked tetrapeptide (A2pm->D-ala) (middle of chain)  (periplasm)
   Genes: G_MCZ8440479__46__1 [MCZ8440479.1] or G_MCZ8439463__46__1 [MCZ8439463.1] or G_MCZ8439766__46__1 [MCZ8439766.1] or G_MCZ8442305__46__1 [MCZ8442305.1]
   MetaNetX MNXR143248

4. N-Acetyl-D-glucosamine(anhydrous)N-Acetylmuramyl-tetrapeptide amidase (periplasm) (AGM4PApp)
   H2O + N-Acetyl-D-glucosamine(anhydrous)N-Acetylmuramyl-tetrapeptide → L-alanine-D-glutamate-meso-2,6-diaminoheptanedioate-D-alanine + N-Acetyl-D-glucosamine(anhydrous)N-Acetylmuramic acid  (periplasm)
   Genes: G_MCZ8436614__46__1 [MCZ8436614.1] or G_MCZ8440093__46__1 [MCZ8440093.1] or G_MCZ8441515__46__1 [MCZ8441515.1]
   MetaNetX MNXR95546

5. Tetrapeptide L,D-carboxypeptidase (periplasm) (4PCPpp)
   H2O + L-alanine-D-glutamate-meso-2,6-diaminoheptanedioate-D-alanine → L-alanine-D-glutamate-meso-2,6-diaminoheptanedioate + D-Alanine  (periplasm)
   Genes: G_MCZ8440056__46__1 [MCZ8440056.1]
   MetaNetX MNXR95049

6. Tripeptide (LalaDgluMdap) transport via ABC system (periplasm) (3PEPTabcpp)
   L-alanine-D-glutamate-meso-2,6-diaminoheptanedioate [periplasm] + ATP [cytoplasm] + H2O [cytoplasm] → H+ [cytoplasm] + ADP [cytoplasm] + Phosphate [cytoplasm] + L-alanine-D-glutamate-meso-2,6-diaminoheptanedioate [cytoplasm]
   Genes: (G_MCZ8442099__46__1 [MCZ8442099.1] and G_MCZ8442098__46__1 [MCZ8442098.1]) or G_MCZ8440385__46__1 [MCZ8440385.1] or (G_MCZ8442097__46__1 [MCZ8442097.1] and G_MCZ8441656__46__1 [MCZ8441656.1] and G_MCZ8441797__46__1 [MCZ8441797.1])
   MetaNetX MNXR94970

7. UDP-N-acetylmuramate:L-alanyl-gamma-D-glutamyl-meso-diaminopimelate ligase (UM3PL)
   UDP-N-acetylmuramate + ATP + L-alanine-D-glutamate-meso-2,6-diaminoheptanedioate → H+ + ADP + Phosphate + UDP-N-acetylmuramoyl-L-alanyl-D-gamma-glutamyl-meso-2,6-diaminopimelate  (cytoplasm)
   Genes: G_MCZ8442283__46__1 [MCZ8442283.1]
   MetaNetX MNXR143440

8. L-alanyl-gamma-D-glutamyl-meso-diaminopimelate hydrolase (LADGMDH)
   H2O + L-alanine-D-glutamate-meso-2,6-diaminoheptanedioate → Meso-2,6-Diaminoheptanedioate + L-alanine-D-glutamate  (cytoplasm)
   Genes: G_MCZ8438583__46__1 [MCZ8438583.1]
   MetaNetX MNXR101002

9. GlcNAc-anhMurNAc transport in via proton symport (periplasm) (AGMt2pp)
   H+ [periplasm] + N-Acetyl-D-glucosamine(anhydrous)N-Acetylmuramic acid [periplasm] → H+ [cytoplasm] + N-Acetyl-D-glucosamine(anhydrous)N-Acetylmuramic acid [cytoplasm]
   Genes: G_MCZ8441201__46__1 [MCZ8441201.1]
   MetaNetX MNXR95555

10. N-Acetyl-D-glucosamine(anhydrous)N-Acetylmuramyl beta -1,4-N-acetylglucosaminidase (AGMH)
   N-Acetyl-D-glucosamine(anhydrous)N-Acetylmuramic acid + H2O → N-Acetyl-D-glucosamine + 1,6-anhydrous-N-Acetylmuramate  (cytoplasm)
   Genes: G_MCZ8441078__46__1 [MCZ8441078.1]
   MetaNetX MNXR95550

11. 1,6-anhydrous-N-Acetylmuramate kinase (ANHMK)
   ATP + H2O + 1,6-anhydrous-N-Acetylmuramate → H+ + N-acetylmuramate 6-phosphate + ADP  (cytoplasm)
   Genes: G_MCZ8440443__46__1 [MCZ8440443.1]
   MetaNetX MNXR95840

12. N-Acetyl-D-glucosamine(anhydrous)N-Acetylmuramyl-tetrapeptide L,D-carboxypeptidase (periplasmic) (AGM4PCPpp)
   H2O + N-Acetyl-D-glucosamine(anhydrous)N-Acetylmuramyl-tetrapeptide → N-Acetyl-D-glucosamine(anhydrous)N-Acetylmuramyl-tripeptide + D-Alanine  (periplasm)
   Genes: G_MCZ8440056__46__1 [MCZ8440056.1]
   MetaNetX MNXR95547

13. N-Acetyl-D-glucosamine(anhydrous)N-Acetylmuramyl-tripeptide amidase (periplasm) (AGM3PApp)
   H2O + N-Acetyl-D-glucosamine(anhydrous)N-Acetylmuramyl-tripeptide → L-alanine-D-glutamate-meso-2,6-diaminoheptanedioate + N-Acetyl-D-glucosamine(anhydrous)N-Acetylmuramic acid  (periplasm)
   Genes: G_MCZ8436614__46__1 [MCZ8436614.1] or G_MCZ8440093__46__1 [MCZ8440093.1] or G_MCZ8441515__46__1 [MCZ8441515.1]
   MetaNetX MNXR95543

14. GlcNAc-anhMurNAc tripeptide transport in via proton symport (periplasm) (AGM3Pt2pp)
   H+ [periplasm] + N-Acetyl-D-glucosamine(anhydrous)N-Acetylmuramyl-tripeptide [periplasm] → H+ [cytoplasm] + N-Acetyl-D-glucosamine(anhydrous)N-Acetylmuramyl-tripeptide [cytoplasm]
   Genes: G_MCZ8441201__46__1 [MCZ8441201.1]
   MetaNetX MNXR95545

15. N-Acetyl-D-glucosamine(anhydrous)N-Acetylmuramyl-tripeptide beta -1,4-N-acetylglucosaminidase (AGM3PH)
   N-Acetyl-D-glucosamine(anhydrous)N-Acetylmuramyl-tripeptide + H2O → 1,6-anhydrous-N-Acetylmuramyl-tripeptide + N-Acetyl-D-glucosamine  (cytoplasm)
   Genes: G_MCZ8441078__46__1 [MCZ8441078.1]
   MetaNetX MNXR95544

16. Anhydrous-N-Acetylmuramyl-tripeptide amidase (AM3PA)
   1,6-anhydrous-N-Acetylmuramyl-tripeptide + H2O → 1,6-anhydrous-N-Acetylmuramate + L-alanine-D-glutamate-meso-2,6-diaminoheptanedioate  (cytoplasm)
   Genes: G_MCZ8438200__46__1 [MCZ8438200.1]
   MetaNetX MNXR95792

17. N-Acetyl-D-glucosamine(anhydrous)N-Acetylmuramyl-tripeptide amidase (AGM3PA)
   N-Acetyl-D-glucosamine(anhydrous)N-Acetylmuramyl-tripeptide + H2O → N-Acetyl-D-glucosamine(anhydrous)N-Acetylmuramic acid + L-alanine-D-glutamate-meso-2,6-diaminoheptanedioate  (cytoplasm)
   Genes: G_MCZ8438200__46__1 [MCZ8438200.1]
   MetaNetX MNXR95543

18. GlcNAc-anhMurNAc tetrapeptide transport in via proton symport (periplasm) (AGM4Pt2pp)
   H+ [periplasm] + N-Acetyl-D-glucosamine(anhydrous)N-Acetylmuramyl-tetrapeptide [periplasm] → H+ [cytoplasm] + N-Acetyl-D-glucosamine(anhydrous)N-Acetylmuramyl-tetrapeptide [cytoplasm]
   Genes: G_MCZ8441201__46__1 [MCZ8441201.1]
   MetaNetX MNXR95549

19. N-Acetyl-D-glucosamine(anhydrous)N-Acetylmuramyl-tetrapeptide L,D-carboxypeptidase (AGM4PCP)
   N-Acetyl-D-glucosamine(anhydrous)N-Acetylmuramyl-tetrapeptide + H2O → N-Acetyl-D-glucosamine(anhydrous)N-Acetylmuramyl-tripeptide + D-Alanine  (cytoplasm)
   Genes: G_MCZ8439366__46__1 [MCZ8439366.1]
   MetaNetX MNXR95547

20. N-Acetyl-D-glucosamine(anhydrous)N-Acetylmuramyl-tetrapeptide beta -1,4-N-acetylglucosaminidase (AGM4PH)
   N-Acetyl-D-glucosamine(anhydrous)N-Acetylmuramyl-tetrapeptide + H2O → N-Acetyl-D-glucosamine + 1,6-anhydrous-N-Acetylmuramyl-tetrapeptide  (cytoplasm)
   Genes: G_MCZ8441078__46__1 [MCZ8441078.1]
   MetaNetX MNXR95548

21. Anhydrous-N-Acetylmuramyl-tetrapeptide L,D-carboxypeptidase (AM4PCP)
   1,6-anhydrous-N-Acetylmuramyl-tetrapeptide + H2O → 1,6-anhydrous-N-Acetylmuramyl-tripeptide + D-Alanine  (cytoplasm)
   Genes: G_MCZ8439366__46__1 [MCZ8439366.1]
   MetaNetX MNXR95794

22. Anhydrous-N-Acetylmuramyl-tetrapeptide amidase (AM4PA)
   1,6-anhydrous-N-Acetylmuramyl-tetrapeptide + H2O → L-alanine-D-glutamate-meso-2,6-diaminoheptanedioate-D-alanine + 1,6-anhydrous-N-Acetylmuramate  (cytoplasm)
   Genes: G_MCZ8438200__46__1 [MCZ8438200.1]
   MetaNetX MNXR95793

23. Tetrapeptide L,D-carboxypeptidase (4PCP)
   L-alanine-D-glutamate-meso-2,6-diaminoheptanedioate-D-alanine + H2O → D-Alanine + L-alanine-D-glutamate-meso-2,6-diaminoheptanedioate  (cytoplasm)
   Genes: G_MCZ8439366__46__1 [MCZ8439366.1]
   MetaNetX MNXR95049

24. UDP-N-acetylmuramate:L-alanyl-gamma-D-glutamyl-meso-diaminopimelate-D-alanine ligase (UM4PL)
   UDP-N-acetylmuramate + ATP + L-alanine-D-glutamate-meso-2,6-diaminoheptanedioate-D-alanine → H+ + ADP + Phosphate + UDP-N-acetylmuramoyl-L-alanyl-D-gamma-glutamyl-meso-2,6-diaminopimelate-D-alanine  (cytoplasm)
   Genes: G_MCZ8442283__46__1 [MCZ8442283.1]
   MetaNetX MNXR143441

25. UDP-N-acetylmuramoyl-L-alanyl-D-gamma-glutamyl-meso-2,6-diaminopimelate-D-alanine L,D-carboxypeptidase (UM4PCP)
   UDP-N-acetylmuramoyl-L-alanyl-D-gamma-glutamyl-meso-2,6-diaminopimelate-D-alanine + H2O → UDP-N-acetylmuramoyl-L-alanyl-D-gamma-glutamyl-meso-2,6-diaminopimelate + D-Alanine  (cytoplasm)
   Genes: G_MCZ8439366__46__1 [MCZ8439366.1]
   MetaNetX MNXR105116

26. N-Acetyl-D-glucosamine(anhydrous)N-Acetylmuramyl-tetrapeptide amidase (AGM4PA)
   N-Acetyl-D-glucosamine(anhydrous)N-Acetylmuramyl-tetrapeptide + H2O → L-alanine-D-glutamate-meso-2,6-diaminoheptanedioate-D-alanine + N-Acetyl-D-glucosamine(anhydrous)N-Acetylmuramic acid  (cytoplasm)
   Genes: G_MCZ8438200__46__1 [MCZ8438200.1]
   MetaNetX MNXR95546

27. Murein D,D-endopeptidase (murein4px4p) (periplasm) (MDDEP1pp)
   H2O + Two disacharide linked murein units, tetrapeptide corsslinked tetrapeptide (A2pm->D-ala) (middle of chain) → Two linked disacharide tetrapeptide murein units (uncrosslinked, middle of chain)  (periplasm)
   Genes: G_MCZ8440056__46__1 [MCZ8440056.1] or G_MCZ8442038__46__1 [MCZ8442038.1] or G_MCZ8441574__46__1 [MCZ8441574.1] or G_MCZ8440444__46__1 [MCZ8440444.1]
   MetaNetX MNXR143210

28. Murein lytic transglycosylase (murein4p4p) (periplasm) (MLTGY1pp)
   Two linked disacharide tetrapeptide murein units (uncrosslinked, middle of chain) → 2 N-Acetyl-D-glucosamine(anhydrous)N-Acetylmuramyl-tetrapeptide  (periplasm)
   Genes: G_MCZ8440479__46__1 [MCZ8440479.1] or G_MCZ8439463__46__1 [MCZ8439463.1] or G_MCZ8439766__46__1 [MCZ8439766.1] or G_MCZ8442305__46__1 [MCZ8442305.1]
   MetaNetX MNXR143245

29. Murein D,D-endopeptidase (murein3px4p) (periplasm) (MDDEP2pp)
   Two disacharide linked murein units, tripeptide crosslinked tetrapeptide (A2pm->D-ala) (middle of chain) + H2O → Two linked disacharide tetrapeptide and tripeptide murein units (uncrosslinked, middle of chain)  (periplasm)
   Genes: G_MCZ8440056__46__1 [MCZ8440056.1] or G_MCZ8442038__46__1 [MCZ8442038.1] or G_MCZ8441574__46__1 [MCZ8441574.1] or G_MCZ8440444__46__1 [MCZ8440444.1]
   MetaNetX MNXR101435

30. Murein lytic transglycosylase (murein4p3p) (periplasm) (MLTGY2pp)
   Two linked disacharide tetrapeptide and tripeptide murein units (uncrosslinked, middle of chain) → N-Acetyl-D-glucosamine(anhydrous)N-Acetylmuramyl-tetrapeptide + N-Acetyl-D-glucosamine(anhydrous)N-Acetylmuramyl-tripeptide  (periplasm)
   Genes: G_MCZ8440479__46__1 [MCZ8440479.1] or G_MCZ8439463__46__1 [MCZ8439463.1] or G_MCZ8439766__46__1 [MCZ8439766.1] or G_MCZ8442305__46__1 [MCZ8442305.1]
   MetaNetX MNXR143246

31. Murein L,D-endopeptidase (murein3px3p) (periplasm) (MLDEP1pp)
   H2O + Two disacharide linked murein units, tripeptide crosslinked tripeptide (A2pm->A2pm) (middle of chain) → Two linked disacharide tripeptide murein units (uncrosslinked, middle of chain)  (periplasm)
   Genes: G_MCZ8442038__46__1 [MCZ8442038.1] or G_MCZ8440056__46__1 [MCZ8440056.1]
   MetaNetX MNXR143242

32. Murein lytic transglycosylase (murein3p3p) (periplasm) (MLTGY3pp)
   Two linked disacharide tripeptide murein units (uncrosslinked, middle of chain) → 2 N-Acetyl-D-glucosamine(anhydrous)N-Acetylmuramyl-tripeptide  (periplasm)
   Genes: G_MCZ8440479__46__1 [MCZ8440479.1] or G_MCZ8439463__46__1 [MCZ8439463.1] or G_MCZ8439766__46__1 [MCZ8439766.1] or G_MCZ8442305__46__1 [MCZ8442305.1]
   MetaNetX MNXR143247